blankName (saracardoso/Metabolic_Models): Transport reactions (part 7 of 22)
Organism: Homo sapiens
4034 reactions and 586 genes.

915. MAR05827
   glycine [extracellular] + lysine [cytosol] + Na+ [extracellular] -> glycine [cytosol] + lysine [extracellular] + Na+ [cytosol]
   Genes: SLC7A6
   Evidence: PMID 14770309, 14770310
   MetaNetX MNXR105824

916. MAR05907
   glycine [cytosol] + lysine [extracellular] -> glycine [extracellular] + lysine [cytosol]
   Genes: SLC7A9 and SLC7A6 and SLC3A1
   Evidence: PMID 14770309, 14770310
   MetaNetX MNXR105903 Closed in the default model.

917. MAR05829
   glycine [extracellular] + Na+ [extracellular] + ornithine [cytosol] -> glycine [cytosol] + Na+ [cytosol] + ornithine [extracellular]
   Genes: SLC7A6
   Evidence: PMID 14770309, 14770310
   MetaNetX MNXR105826

918. MAR05939
   glycine [cytosol] + ornithine [extracellular] -> glycine [extracellular] + ornithine [cytosol]
   Genes: SLC7A9 and SLC7A6 and SLC3A1
   Evidence: PMID 14770309, 14770310
   MetaNetX MNXR105935 Closed in the default model.

919. MAR05830
   glycine [extracellular] + histidine [cytosol] + Na+ [extracellular] -> glycine [cytosol] + histidine [extracellular] + Na+ [cytosol]
   Genes: SLC7A6
   Evidence: PMID 14770309, 14770310
   MetaNetX MNXR105827

920. MAR07644
   D-alanine [cytosol] + glycine [extracellular] <-> D-alanine [extracellular] + glycine [cytosol]
   Genes: SLC7A10 and SLC3A2
   MetaNetX MNXR95686

921. MAR07643
   D-alanine [cytosol] + glutamine [extracellular] <-> D-alanine [extracellular] + glutamine [cytosol]
   Genes: SLC7A10 and SLC3A2
   MetaNetX MNXR95685

922. MAR07645
   D-alanine [extracellular] + H+ [extracellular] -> D-alanine [cytosol] + H+ [cytosol]
   Genes: SLC36A1
   Rhea 28905, 28903; MetaNetX MNXR97135

923. MAR07646
   D-alanine [cytosol] -> D-alanine [peroxisome]
   Genes: SLC36A1
   MetaNetX MNXR95702

924. MAR09190
   D-alanine [extracellular] -> D-alanine [cytosol]
   Genes: SLC7A10 and SLC3A2

925. MAR05724
   glutamine [cytosol] + leucine [extracellular] + Na+ [extracellular] -> glutamine [extracellular] + leucine [cytosol] + Na+ [cytosol]
   Genes: SLC7A6
   Evidence: PMID 14770309, 14770310
   MetaNetX MNXR105731

926. MAR05625
   glutamine [extracellular] + leucine [cytosol] + Na+ [extracellular] -> glutamine [cytosol] + leucine [extracellular] + Na+ [cytosol]
   Genes: SLC7A6 or SLC7A5
   Evidence: PMID 14770309, 14770310
   MetaNetX MNXR105644

927. MAR05739
   glutamine [cytosol] + Na+ [extracellular] + proline [extracellular] -> glutamine [extracellular] + Na+ [cytosol] + proline [cytosol]
   Genes: SLC7A6
   Evidence: PMID 14770309, 14770310
   MetaNetX MNXR105746

928. MAR05626
   glutamine [extracellular] + Na+ [extracellular] + proline [cytosol] -> glutamine [cytosol] + Na+ [cytosol] + proline [extracellular]
   Genes: SLC7A6 or SLC7A5
   Evidence: PMID 14770309, 14770310
   MetaNetX MNXR105645

929. MAR05769
   glutamine [cytosol] + Na+ [extracellular] + valine [extracellular] -> glutamine [extracellular] + Na+ [cytosol] + valine [cytosol]
   Genes: SLC7A6
   Evidence: PMID 14770309, 14770310
   MetaNetX MNXR105771

930. MAR05628
   glutamine [extracellular] + Na+ [extracellular] + valine [cytosol] -> glutamine [cytosol] + Na+ [cytosol] + valine [extracellular]
   Genes: SLC7A6 or SLC7A5
   Evidence: PMID 14770309, 14770310
   MetaNetX MNXR105646

931. MAR05784
   glutamine [cytosol] + Na+ [extracellular] + threonine [extracellular] -> glutamine [extracellular] + Na+ [cytosol] + threonine [cytosol]
   Genes: SLC7A6 or SLC1A5
   Evidence: PMID 14770309, 14770310
   MetaNetX MNXR104839

932. MAR05629
   glutamine [extracellular] + Na+ [extracellular] + threonine [cytosol] -> glutamine [cytosol] + Na+ [cytosol] + threonine [extracellular]
   Genes: SLC7A6 or SLC1A5
   Evidence: PMID 14770309, 14770310
   MetaNetX MNXR100255

933. MAR05799
   glutamine [cytosol] + homoserine [extracellular] + Na+ [extracellular] -> glutamine [extracellular] + homoserine [cytosol] + Na+ [cytosol]
   Genes: SLC7A6
   Evidence: PMID 14770309, 14770310
   MetaNetX MNXR105796

934. MAR05630
   glutamine [extracellular] + homoserine [cytosol] + Na+ [extracellular] -> glutamine [cytosol] + homoserine [extracellular] + Na+ [cytosol]
   Genes: SLC7A6 or SLC7A5
   Evidence: PMID 14770309, 14770310
   MetaNetX MNXR105647

935. MAR05814
   glutamine [cytosol] + isoleucine [extracellular] + Na+ [extracellular] -> glutamine [extracellular] + isoleucine [cytosol] + Na+ [cytosol]
   Genes: SLC7A6
   Evidence: PMID 14770309, 14770310
   MetaNetX MNXR105811

936. MAR05631
   glutamine [extracellular] + isoleucine [cytosol] + Na+ [extracellular] -> glutamine [cytosol] + isoleucine [extracellular] + Na+ [cytosol]
   Genes: SLC7A6 or SLC7A5
   Evidence: PMID 14770309, 14770310
   MetaNetX MNXR105648

937. MAR05909
   glutamine [cytosol] + lysine [extracellular] -> glutamine [extracellular] + lysine [cytosol]
   Genes: SLC7A9 and SLC7A6 and SLC3A1
   Evidence: PMID 14770309, 14770310
   MetaNetX MNXR105905 Closed in the default model.

938. MAR05837
   glutamine [extracellular] + lysine [cytosol] + Na+ [extracellular] -> glutamine [cytosol] + lysine [extracellular] + Na+ [cytosol]
   Genes: SLC7A6
   Evidence: PMID 14770309, 14770310
   MetaNetX MNXR105834

939. MAR05941
   glutamine [cytosol] + ornithine [extracellular] -> glutamine [extracellular] + ornithine [cytosol]
   Genes: SLC7A9 and SLC7A6 and SLC3A1
   Evidence: PMID 14770309, 14770310
   MetaNetX MNXR105936 Closed in the default model.

940. MAR05839
   glutamine [extracellular] + Na+ [extracellular] + ornithine [cytosol] -> glutamine [cytosol] + Na+ [cytosol] + ornithine [extracellular]
   Genes: SLC7A6
   Evidence: PMID 14770309, 14770310
   MetaNetX MNXR105836

941. MAR05957
   glutamine [cytosol] + histidine [extracellular] -> glutamine [extracellular] + histidine [cytosol]
   Genes: SLC7A9 and SLC7A6 and SLC3A1
   Evidence: PMID 14770309, 14770310
   MetaNetX MNXR105951 Closed in the default model.

942. MAR05840
   glutamine [extracellular] + histidine [cytosol] + Na+ [extracellular] -> glutamine [cytosol] + histidine [extracellular] + Na+ [cytosol]
   Genes: SLC7A6
   Evidence: PMID 14770309, 14770310
   MetaNetX MNXR105837

943. MAR08733
   D-serine [cytosol] + glutamine [extracellular] <-> D-serine [extracellular] + glutamine [cytosol]
   Genes: SLC7A10 and SLC3A2
   MetaNetX MNXR104336

944. MAR08734
   D-serine [cytosol] + glycine [extracellular] <-> D-serine [extracellular] + glycine [cytosol]
   Genes: SLC7A10 and SLC3A2
   MetaNetX MNXR104337

945. MAR09191
   D-serine [extracellular] -> D-serine [cytosol]
   Genes: SLC7A10 and SLC3A2
   Rhea 29457, 29455

946. MAR07737
   ATP [cytosol] + 3 glycine [cytosol] + H2O [cytosol] -> ADP [cytosol] + 3 glycine [extracellular] + H+ [cytosol] + Pi [cytosol]
   Genes: SLC32A1
   MetaNetX MNXR100366 Closed in the default model.

947. MAR06371
   glycine [extracellular] + H+ [extracellular] -> glycine [cytosol] + H+ [cytosol]
   Genes: SLC36A1 or SLC36A4 or SLC36A3 or SLC36A2
   Evidence: PMID 12748860
   Rhea 28901, 28899; MetaNetX MNXR100368

948. MAR05124
   glycine [cytosol] <-> glycine [mitochondria]
   Genes: SLC25A38
   Evidence: PMID 27476175
   MetaNetX MNXR100371

949. MAR03848
   glycine [cytosol] <-> glycine [peroxisome]
   MetaNetX MNXR100371

950. Transport of Glycine   via Proton Symport, Reversible, Lysosomal (MAR01386), EC 2.7.1.31
   glycine [lysosome] + H+ [lysosome] <-> glycine [cytosol] + H+ [cytosol]
   Genes: SLC36A1
   Evidence: PMID 11390972, 11959859
   Rhea 28902, 28899; MetaNetX MNXR100368

951. Secretion of Glycine  via Secretory Vesicle (ATP Driven) (MAR01396)
   ATP [cytosol] + glycine [cytosol] + H2O [cytosol] -> ADP [cytosol] + glycine [extracellular] + H+ [cytosol] + Pi [cytosol]
   Genes: SLC32A1
   Evidence: PMID 12750892, 15383652
   MetaNetX MNXR100366 Closed in the default model.

952. MAR09606
   glycine [extracellular] + H+ [cytosol] + Na+ [extracellular] -> glycine [cytosol] + H+ [extracellular] + Na+ [cytosol]
   Genes: SLC38A5

953. Hydrolysis of Glycylsarcosine for Uptake (MAR06915)
   H2O + Glycylsarcosine <-> glycine + sarcosine  (cytosol)
   Genes: TPP1
   Evidence: PMID 6746633, 4778946, 7171621, 3293467
   MetaNetX MNXR100361

954. Hydrolysis of Glycylproline (MAR07193)
   H2O + L-Prolinylglycine <-> glycine + proline  (cytosol)
   Genes: PEPD
   Evidence: PMID 15552267
   MetaNetX MNXR95829

955. Hydrolysis of Glycylleucine (MAR11411)
   H2O + Glycylleucine <-> glycine + leucine  (cytosol)
   Genes: DPEP1 or CNDP2
   Evidence: PMID 4074331, 964683
   MetaNetX MNXR100349

956. Hydrolysis of Prolylglycine (MAR11414)
   H2O + Glycylproline <-> glycine + proline  (cytosol)
   Genes: PEPD
   Evidence: PMID 14580160, 2317925, 18340504
   MetaNetX MNXR100360

957. MAR05087
   proline [cytosol] -> proline [extracellular]
   Genes: SLC7A2 or SLC7A8 or SLC7A5 or SLC36A1 or SLC7A1 or SLC43A1 or SLC7A7 or SLC7A3 or SLC43A2
   Evidence: PMID 12930836, 16288981, 911815, 10049700, 10574970, 11389679, 11557028, 11564694, 12824232, 14574404
   MetaNetX MNXR103211 Closed in the default model.

958. MAR05322
   Na+ [extracellular] + proline [extracellular] -> Na+ [cytosol] + proline [cytosol]
   Genes: SLC6A7 or SLC6A15 or SLC38A1 or SLC38A2 or SLC38A4 or SLC6A20
   Evidence: PMID 12845534, 10823827, 11452978, 15632147
   MetaNetX MNXR103197 Closed in the default model.

959. MAR05506
   proline [cytosol] + serine [extracellular] <-> proline [extracellular] + serine [cytosol]
   Genes: SLC7A5
   Evidence: PMID 14770309, 14770310
   MetaNetX MNXR105545

960. MAR05517
   methionine [cytosol] + proline [extracellular] <-> methionine [extracellular] + proline [cytosol]
   Genes: SLC7A5
   Evidence: PMID 14770309, 14770310
   MetaNetX MNXR105555

961. MAR05500
   methionine [cytosol] + serine [extracellular] <-> methionine [extracellular] + serine [cytosol]
   Genes: SLC7A5
   Evidence: PMID 14770309, 14770310
   MetaNetX MNXR105539

962. MAR05512
   methionine [cytosol] + tryptophan [extracellular] <-> methionine [extracellular] + tryptophan [cytosol]
   Genes: SLC7A5
   Evidence: PMID 14770309, 14770310
   MetaNetX MNXR105551

963. MAR05513
   methionine [cytosol] + phenylalanine [extracellular] <-> methionine [extracellular] + phenylalanine [cytosol]
   Genes: SLC7A5
   Evidence: PMID 14770309, 14770310
   MetaNetX MNXR105552

964. MAR05514
   methionine [cytosol] + tyrosine [extracellular] <-> methionine [extracellular] + tyrosine [cytosol]
   Genes: SLC7A5
   Evidence: PMID 14770309, 14770310
   MetaNetX MNXR105553

965. MAR05516
   leucine [cytosol] + methionine [extracellular] <-> leucine [extracellular] + methionine [cytosol]
   Genes: SLC7A5 and SLC3A2
   Evidence: PMID 14770309, 14770310
   MetaNetX MNXR101477

966. MAR05315
   leucine [extracellular] + Na+ [extracellular] -> leucine [cytosol] + Na+ [cytosol]
   Genes: SLC7A2 or SLC6A15 or SLC38A1 or SLC38A2 or SLC38A4 or SLC7A1 or SLC7A3 or SLC3A2 or SLC6A19 or SLC6A14
   Evidence: PMID 12930836, 17322374
   MetaNetX MNXR101056 Closed in the default model.

967. MAR05085
   leucine [cytosol] -> leucine [extracellular]
   Genes: (SLC7A8 and SLC3A2) or SLC7A2 or SLC7A5 or SLC36A1 or SLC7A1 or SLC43A1 or SLC7A7 or SLC7A3 or SLC43A2
   Evidence: PMID 12930836, 16288981, 911815, 10049700, 10574970, 11389679, 11557028, 11564694, 12824232, 14574404
   MetaNetX MNXR101057 Closed in the default model.

968. MAR05505
   leucine [cytosol] + serine [extracellular] <-> leucine [extracellular] + serine [cytosol]
   Genes: SLC7A5
   Evidence: PMID 14770309, 14770310
   MetaNetX MNXR105544

969. MAR05526
   leucine [cytosol] + tryptophan [extracellular] <-> leucine [extracellular] + tryptophan [cytosol]
   Genes: SLC7A5
   Evidence: PMID 14770309, 14770310
   MetaNetX MNXR105564

970. MAR05543
   leucine [cytosol] + tyrosine [extracellular] <-> leucine [extracellular] + tyrosine [cytosol]
   Genes: SLC7A5
   Evidence: PMID 14770309, 14770310
   MetaNetX MNXR105574

971. MAR05557
   leucine [cytosol] + proline [extracellular] <-> leucine [extracellular] + proline [cytosol]
   Genes: SLC7A5
   Evidence: PMID 14770309, 14770310
   MetaNetX MNXR105588

972. MAR05559
   leucine [cytosol] + valine [extracellular] <-> leucine [extracellular] + valine [cytosol]
   Genes: SLC7A5
   Evidence: PMID 14770309, 14770310
   MetaNetX MNXR105184

973. MAR05560
   leucine [cytosol] + threonine [extracellular] <-> leucine [extracellular] + threonine [cytosol]
   Genes: SLC7A5
   Evidence: PMID 14770309, 14770310
   MetaNetX MNXR105590

974. MAR05561
   homoserine [cytosol] + leucine [extracellular] <-> homoserine [extracellular] + leucine [cytosol]
   Genes: SLC7A5
   Evidence: PMID 14770309, 14770310
   MetaNetX MNXR105591

975. MAR05441
   homoserine [cytosol] <-> homoserine [extracellular]
   Genes: SLC43A1
   Evidence: PMID 12930836, 16288981, 911815, 10049700, 10574970, 11389679, 11557028, 11564694, 12824232, 14574404
   MetaNetX MNXR100678

976. MAR05510
   homoserine [cytosol] + serine [extracellular] <-> homoserine [extracellular] + serine [cytosol]
   Genes: SLC7A5
   Evidence: PMID 14770309, 14770310
   MetaNetX MNXR105549

977. MAR05521
   homoserine [cytosol] + methionine [extracellular] <-> homoserine [extracellular] + methionine [cytosol]
   Genes: SLC7A5
   Evidence: PMID 14770309, 14770310
   MetaNetX MNXR105559

978. MAR05548
   homoserine [cytosol] + tyrosine [extracellular] <-> homoserine [extracellular] + tyrosine [cytosol]
   Genes: SLC7A5
   Evidence: PMID 14770309, 14770310
   MetaNetX MNXR105579

979. MAR05566
   homoserine [cytosol] + proline [extracellular] <-> homoserine [extracellular] + proline [cytosol]
   Genes: SLC7A5
   Evidence: PMID 14770309, 14770310
   MetaNetX MNXR105595

980. MAR05573
   homoserine [cytosol] + valine [extracellular] <-> homoserine [extracellular] + valine [cytosol]
   Genes: SLC7A5
   Evidence: PMID 14770309, 14770310
   MetaNetX MNXR105602

981. MAR05575
   homoserine [cytosol] + threonine [extracellular] <-> homoserine [extracellular] + threonine [cytosol]
   Genes: SLC7A5
   Evidence: PMID 14770309, 14770310
   MetaNetX MNXR105604

982. MAR05577
   homoserine [cytosol] + isoleucine [extracellular] <-> homoserine [extracellular] + isoleucine [cytosol]
   Genes: SLC7A5
   Evidence: PMID 14770309, 14770310
   MetaNetX MNXR105606

983. MAR05800
   homoserine [extracellular] + Na+ [extracellular] + serine [cytosol] -> homoserine [cytosol] + Na+ [cytosol] + serine [extracellular]
   Genes: SLC7A6
   Evidence: PMID 14770309, 14770310
   MetaNetX MNXR105797

984. MAR05531
   homoserine [cytosol] + tryptophan [extracellular] -> homoserine [extracellular] + tryptophan [cytosol]
   Genes: SLC7A5 or ABCA1
   Evidence: PMID 14770309, 14770310
   MetaNetX MNXR105569 Closed in the default model.

985. MAR05801
   homoserine [extracellular] + methionine [cytosol] + Na+ [extracellular] -> homoserine [cytosol] + methionine [extracellular] + Na+ [cytosol]
   Genes: SLC7A6
   Evidence: PMID 14770309, 14770310
   MetaNetX MNXR105798

986. MAR05540
   homoserine [cytosol] + phenylalanine [extracellular] -> homoserine [extracellular] + phenylalanine [cytosol]
   Genes: SLC7A5 or ABCA1
   Evidence: PMID 14770309, 14770310
   MetaNetX MNXR105572 Closed in the default model.

987. MAR05802
   homoserine [extracellular] + Na+ [extracellular] + tryptophan [cytosol] -> homoserine [cytosol] + Na+ [cytosol] + tryptophan [extracellular]
   Genes: SLC7A6
   Evidence: PMID 14770309, 14770310
   MetaNetX MNXR105799

988. MAR05645
   homoserine [cytosol] + Na+ [extracellular] + serine [extracellular] -> homoserine [extracellular] + Na+ [cytosol] + serine [cytosol]
   Genes: SLC7A6 or SLC7A5
   Evidence: PMID 14770309, 14770310
   MetaNetX MNXR105657

989. MAR05803
   homoserine [extracellular] + Na+ [extracellular] + phenylalanine [cytosol] -> homoserine [cytosol] + Na+ [cytosol] + phenylalanine [extracellular]
   Genes: SLC7A6
   Evidence: PMID 14770309, 14770310
   MetaNetX MNXR105800

990. MAR05660
   homoserine [cytosol] + methionine [extracellular] + Na+ [extracellular] -> homoserine [extracellular] + methionine [cytosol] + Na+ [cytosol]
   Genes: SLC7A6 or SLC7A5
   Evidence: PMID 14770309, 14770310
   MetaNetX MNXR105672

991. MAR05804
   homoserine [extracellular] + Na+ [extracellular] + tyrosine [cytosol] -> homoserine [cytosol] + Na+ [cytosol] + tyrosine [extracellular]
   Genes: SLC7A6
   Evidence: PMID 14770309, 14770310
   MetaNetX MNXR105801

992. MAR05675
   homoserine [cytosol] + Na+ [extracellular] + tryptophan [extracellular] -> homoserine [extracellular] + Na+ [cytosol] + tryptophan [cytosol]
   Genes: SLC7A6 or SLC7A5
   Evidence: PMID 14770309, 14770310
   MetaNetX MNXR105687

993. MAR05806
   homoserine [extracellular] + leucine [cytosol] + Na+ [extracellular] -> homoserine [cytosol] + leucine [extracellular] + Na+ [cytosol]
   Genes: SLC7A6
   Evidence: PMID 14770309, 14770310
   MetaNetX MNXR105803

994. MAR05690
   homoserine [cytosol] + Na+ [extracellular] + phenylalanine [extracellular] -> homoserine [extracellular] + Na+ [cytosol] + phenylalanine [cytosol]
   Genes: SLC7A6
   Evidence: PMID 14770309, 14770310
   MetaNetX MNXR105702

995. MAR05807
   homoserine [extracellular] + Na+ [extracellular] + proline [cytosol] -> homoserine [cytosol] + Na+ [cytosol] + proline [extracellular]
   Genes: SLC7A6
   Evidence: PMID 14770309, 14770310
   MetaNetX MNXR105804

996. MAR05705
   homoserine [cytosol] + Na+ [extracellular] + tyrosine [extracellular] -> homoserine [extracellular] + Na+ [cytosol] + tyrosine [cytosol]
   Genes: SLC7A6
   Evidence: PMID 14770309, 14770310
   MetaNetX MNXR105717

997. MAR05809
   homoserine [extracellular] + Na+ [extracellular] + valine [cytosol] -> homoserine [cytosol] + Na+ [cytosol] + valine [extracellular]
   Genes: SLC7A6
   Evidence: PMID 14770309, 14770310
   MetaNetX MNXR105806

998. MAR05735
   homoserine [cytosol] + leucine [extracellular] + Na+ [extracellular] -> homoserine [extracellular] + leucine [cytosol] + Na+ [cytosol]
   Genes: SLC7A6
   Evidence: PMID 14770309, 14770310
   MetaNetX MNXR105742

999. MAR05810
   homoserine [extracellular] + Na+ [extracellular] + threonine [cytosol] -> homoserine [cytosol] + Na+ [cytosol] + threonine [extracellular]
   Genes: SLC7A6
   Evidence: PMID 14770309, 14770310
   MetaNetX MNXR105807

1000. MAR05750
   homoserine [cytosol] + Na+ [extracellular] + proline [extracellular] -> homoserine [extracellular] + Na+ [cytosol] + proline [cytosol]
   Genes: SLC7A6
   Evidence: PMID 14770309, 14770310
   MetaNetX MNXR105757

1001. MAR05811
   homoserine [extracellular] + isoleucine [cytosol] + Na+ [extracellular] -> homoserine [cytosol] + isoleucine [extracellular] + Na+ [cytosol]
   Genes: SLC7A6
   Evidence: PMID 14770309, 14770310
   MetaNetX MNXR105808

1002. MAR05780
   homoserine [cytosol] + Na+ [extracellular] + valine [extracellular] -> homoserine [extracellular] + Na+ [cytosol] + valine [cytosol]
   Genes: SLC7A6
   Evidence: PMID 14770309, 14770310
   MetaNetX MNXR105782

1003. MAR05897
   homoserine [extracellular] + lysine [cytosol] + Na+ [extracellular] -> homoserine [cytosol] + lysine [extracellular] + Na+ [cytosol]
   Genes: SLC7A6
   Evidence: PMID 14770309, 14770310
   MetaNetX MNXR105893

1004. MAR05795
   homoserine [cytosol] + Na+ [extracellular] + threonine [extracellular] -> homoserine [extracellular] + Na+ [cytosol] + threonine [cytosol]
   Genes: SLC7A6
   Evidence: PMID 14770309, 14770310
   MetaNetX MNXR105792

1005. MAR05899
   homoserine [extracellular] + Na+ [extracellular] + ornithine [cytosol] -> homoserine [cytosol] + Na+ [cytosol] + ornithine [extracellular]
   Genes: SLC7A6
   Evidence: PMID 14770309, 14770310
   MetaNetX MNXR105895

1006. MAR05826
   homoserine [cytosol] + isoleucine [extracellular] + Na+ [extracellular] -> homoserine [extracellular] + isoleucine [cytosol] + Na+ [cytosol]
   Genes: SLC7A6
   Evidence: PMID 14770309, 14770310
   MetaNetX MNXR105823

1007. MAR05900
   histidine [cytosol] + homoserine [extracellular] + Na+ [extracellular] -> histidine [extracellular] + homoserine [cytosol] + Na+ [cytosol]
   Genes: SLC7A6
   Evidence: PMID 14770309, 14770310
   MetaNetX MNXR105896

1008. MAR05958
   histidine [extracellular] + serine [cytosol] -> histidine [cytosol] + serine [extracellular]
   Genes: SLC7A9 and SLC7A6 and SLC3A1
   Evidence: PMID 14770309, 14770310
   MetaNetX MNXR105952 Closed in the default model.

1009. MAR05845
   histidine [cytosol] + Na+ [extracellular] + serine [extracellular] -> histidine [extracellular] + Na+ [cytosol] + serine [cytosol]
   Genes: SLC7A6
   Evidence: PMID 14770309, 14770310
   MetaNetX MNXR105841

1010. MAR05959
   histidine [extracellular] + methionine [cytosol] -> histidine [cytosol] + methionine [extracellular]
   Genes: SLC7A9 and SLC7A6 and SLC3A1
   Evidence: PMID 14770309, 14770310
   MetaNetX MNXR105953 Closed in the default model.

1011. MAR05850
   histidine [cytosol] + methionine [extracellular] + Na+ [extracellular] -> histidine [extracellular] + methionine [cytosol] + Na+ [cytosol]
   Genes: SLC7A6
   Evidence: PMID 14770309, 14770310
   MetaNetX MNXR105846

1012. MAR05960
   histidine [extracellular] + tryptophan [cytosol] -> histidine [cytosol] + tryptophan [extracellular]
   Genes: SLC7A9 and SLC7A6 and SLC3A1
   Evidence: PMID 14770309, 14770310
   MetaNetX MNXR105954 Closed in the default model.

1013. MAR05855
   histidine [cytosol] + Na+ [extracellular] + tryptophan [extracellular] -> histidine [extracellular] + Na+ [cytosol] + tryptophan [cytosol]
   Genes: SLC7A6
   Evidence: PMID 14770309, 14770310
   MetaNetX MNXR105851

1014. MAR05961
   histidine [extracellular] + phenylalanine [cytosol] -> histidine [cytosol] + phenylalanine [extracellular]
   Genes: SLC7A9 and SLC7A6 and SLC3A1
   Evidence: PMID 14770309, 14770310
   MetaNetX MNXR105955 Closed in the default model.

1015. MAR05860
   histidine [cytosol] + Na+ [extracellular] + phenylalanine [extracellular] -> histidine [extracellular] + Na+ [cytosol] + phenylalanine [cytosol]
   Genes: SLC7A6
   Evidence: PMID 14770309, 14770310
   MetaNetX MNXR105856

1016. MAR05962
   histidine [extracellular] + tyrosine [cytosol] -> histidine [cytosol] + tyrosine [extracellular]
   Genes: SLC7A9 and SLC7A6 and SLC3A1
   Evidence: PMID 14770309, 14770310
   MetaNetX MNXR105956 Closed in the default model.

1017. MAR05865
   histidine [cytosol] + Na+ [extracellular] + tyrosine [extracellular] -> histidine [extracellular] + Na+ [cytosol] + tyrosine [cytosol]
   Genes: SLC7A6
   Evidence: PMID 14770309, 14770310
   MetaNetX MNXR105861

1018. MAR05964
   histidine [extracellular] + leucine [cytosol] -> histidine [cytosol] + leucine [extracellular]
   Genes: SLC7A9 and SLC7A6 and SLC3A1
   Evidence: PMID 14770309, 14770310
   MetaNetX MNXR105958 Closed in the default model.

1019. MAR05875
   histidine [cytosol] + leucine [extracellular] + Na+ [extracellular] -> histidine [extracellular] + leucine [cytosol] + Na+ [cytosol]
   Genes: SLC7A6
   Evidence: PMID 14770309, 14770310
   MetaNetX MNXR105871

1020. MAR05965
   histidine [extracellular] + proline [cytosol] -> histidine [cytosol] + proline [extracellular]
   Genes: SLC7A9 and SLC7A6 and SLC3A1
   Evidence: PMID 14770309, 14770310
   MetaNetX MNXR105959 Closed in the default model.

1021. MAR05880
   histidine [cytosol] + Na+ [extracellular] + proline [extracellular] -> histidine [extracellular] + Na+ [cytosol] + proline [cytosol]
   Genes: SLC7A6
   Evidence: PMID 14770309, 14770310
   MetaNetX MNXR105876

1022. MAR05967
   histidine [extracellular] + valine [cytosol] -> histidine [cytosol] + valine [extracellular]
   Genes: SLC7A9 and SLC7A6 and SLC3A1
   Evidence: PMID 14770309, 14770310
   MetaNetX MNXR105961 Closed in the default model.

1023. MAR05890
   histidine [cytosol] + Na+ [extracellular] + valine [extracellular] -> histidine [extracellular] + Na+ [cytosol] + valine [cytosol]
   Genes: SLC7A6
   Evidence: PMID 14770309, 14770310
   MetaNetX MNXR105886

1024. MAR05968
   histidine [extracellular] + threonine [cytosol] -> histidine [cytosol] + threonine [extracellular]
   Genes: SLC7A9 and SLC7A6 and SLC3A1
   Evidence: PMID 14770309, 14770310
   MetaNetX MNXR105962 Closed in the default model.

1025. MAR05895
   histidine [cytosol] + Na+ [extracellular] + threonine [extracellular] -> histidine [extracellular] + Na+ [cytosol] + threonine [cytosol]
   Genes: SLC7A6
   Evidence: PMID 14770309, 14770310
   MetaNetX MNXR105891

1026. MAR05969
   histidine [extracellular] + homoserine [cytosol] -> histidine [cytosol] + homoserine [extracellular]
   Genes: SLC7A9 and SLC7A6 and SLC3A1
   Evidence: PMID 14770309, 14770310
   MetaNetX MNXR105963 Closed in the default model.

1027. MAR05905
   histidine [cytosol] + isoleucine [extracellular] + Na+ [extracellular] -> histidine [extracellular] + isoleucine [cytosol] + Na+ [cytosol]
   Genes: SLC7A6
   Evidence: PMID 14770309, 14770310
   MetaNetX MNXR105901

1028. MAR05970
   histidine [extracellular] + isoleucine [cytosol] -> histidine [cytosol] + isoleucine [extracellular]
   Genes: SLC7A9 and SLC7A6 and SLC3A1
   Evidence: PMID 14770309, 14770310
   MetaNetX MNXR105964 Closed in the default model.

1029. MAR06303
   H+ [cytosol] + histidine [cytosol] + lysine [mitochondria] -> H+ [mitochondria] + histidine [mitochondria] + lysine [cytosol]
   Genes: SLC25A2
   Evidence: PMID 14598172
   MetaNetX MNXR106277 Closed in the default model.

1030. MAR06304
   histidine [mitochondria] + lysine [cytosol] + H+ [inner mitochondria] -> H+ [mitochondria] + histidine [cytosol] + lysine [mitochondria]
   Genes: SLC25A2
   Evidence: PMID 14598172
   MetaNetX MNXR106285 Closed in the default model.

1031. MAR06313
   H+ [cytosol] + histidine [cytosol] + ornithine [mitochondria] -> H+ [mitochondria] + histidine [mitochondria] + ornithine [cytosol]
   Genes: SLC25A15 or SLC25A2
   Evidence: PMID 14598172
   MetaNetX MNXR106284 Closed in the default model.

1032. MAR06314
   histidine [mitochondria] + ornithine [cytosol] + H+ [inner mitochondria] -> H+ [mitochondria] + histidine [cytosol] + ornithine [mitochondria]
   Genes: SLC25A15 or SLC25A2
   Evidence: PMID 14598172
   MetaNetX MNXR106287 Closed in the default model.

1033. MAR06316
   citrulline [mitochondria] + histidine [cytosol] + H+ [inner mitochondria] -> citrulline [cytosol] + H+ [mitochondria] + histidine [mitochondria]
   Genes: SLC25A2
   Evidence: PMID 14598172
   MetaNetX MNXR106291 Closed in the default model.

1034. MAR06305
   citrulline [cytosol] + H+ [cytosol] + lysine [mitochondria] -> citrulline [mitochondria] + H+ [mitochondria] + lysine [cytosol]
   Genes: SLC25A2
   Evidence: PMID 14598172
   MetaNetX MNXR106278 Closed in the default model.

1035. MAR06306
   citrulline [mitochondria] + lysine [cytosol] + H+ [inner mitochondria] -> citrulline [cytosol] + H+ [mitochondria] + lysine [mitochondria]
   Genes: SLC25A2
   Evidence: PMID 14598172
   MetaNetX MNXR106289 Closed in the default model.

1036. MAR06315
   citrulline [cytosol] + histidine [mitochondria] + H+ [inner mitochondria] -> citrulline [mitochondria] + H+ [mitochondria] + histidine [cytosol]
   Genes: SLC25A2
   Evidence: PMID 14598172
   MetaNetX MNXR106288 Closed in the default model.

1037. MAR06317
   citrulline [mitochondria] + ornithine [cytosol] + H+ [inner mitochondria] -> citrulline [cytosol] + H+ [mitochondria] + ornithine [mitochondria]
   Genes: SLC25A15 or SLC25A2
   Evidence: PMID 14598172 Closed in the default model.

1038. MAR06318
   citrulline [cytosol] + H+ [cytosol] + ornithine [mitochondria] -> citrulline [mitochondria] + H+ [mitochondria] + ornithine [cytosol]
   Genes: SLC25A15 or SLC25A2
   Evidence: PMID 14598172 Closed in the default model.

1039. MAR06327
   citrulline [mitochondria] + H+ [inner mitochondria] -> citrulline [cytosol] + H+ [mitochondria]
   Genes: SLC25A15 or SLC25A2
   Evidence: PMID 14598172, 8132483
   MetaNetX MNXR96735 Closed in the default model.

1040. Citrulline Mitochondrial Transport via Proton Antiport (MAR00124), EC 3.2.1.14
   citrulline [mitochondria] <-> citrulline [cytosol]
   Genes: SLC25A15 or SLC25A2
   Evidence: PMID 14598172
   MetaNetX MNXR96735

1041. Amino Acid-Polyamine-Organocation (Apc) Tcdb:2.A.3.8.15 (MAR02226)
   citrulline [cytosol] + ornithine [extracellular] -> citrulline [extracellular] + ornithine [cytosol]
   Genes: SLC7A9
   Evidence: PMID 14770309, 14770310
   MetaNetX MNXR105405 Closed in the default model.

1042. MAR05579
   lysine [cytosol] + ornithine [extracellular] <-> lysine [extracellular] + ornithine [cytosol]
   Genes: SLC7A6 or SLC7A5
   Evidence: PMID 14770309, 14770310
   MetaNetX MNXR105607

1043. MAR05071
   lysine [extracellular] -> lysine [cytosol]
   Genes: SLC7A2 or SLC38A4 or SLC7A1 or SLC7A3
   Evidence: PMID 17466261, 7718542, 10049700, 10072483, 10391915, 10574970, 11004451, 11311135, 11389679, 11557028, 11564694, 11742812, 11827462, 12117417, 12824232, 14574404, 14770310, 7690540, 9751058, 9759917, 12883891, 16288981, 1904693, 4424190, 6432599, 9868191, 15465786, 16082501
   MetaNetX MNXR101269 Closed in the default model.

1044. MAR05842
   lysine [cytosol] + Na+ [extracellular] + serine [extracellular] -> lysine [extracellular] + Na+ [cytosol] + serine [cytosol]
   Genes: SLC7A6 or SLC3A1 or SLC7A7
   Evidence: PMID 14770309, 14770310
   MetaNetX MNXR104345

1045. MAR05910
   lysine [extracellular] + serine [cytosol] -> lysine [cytosol] + serine [extracellular]
   Genes: SLC7A9 and SLC7A6 and SLC3A1
   Evidence: PMID 14770309, 14770310
   MetaNetX MNXR105906 Closed in the default model.

1046. MAR05847
   lysine [cytosol] + methionine [extracellular] + Na+ [extracellular] -> lysine [extracellular] + methionine [cytosol] + Na+ [cytosol]
   Genes: SLC7A6
   Evidence: PMID 14770309, 14770310
   MetaNetX MNXR105843

1047. MAR05911
   lysine [extracellular] + methionine [cytosol] -> lysine [cytosol] + methionine [extracellular]
   Genes: SLC7A9 and SLC7A6 and SLC3A1
   Evidence: PMID 14770309, 14770310
   MetaNetX MNXR105907 Closed in the default model.

1048. MAR05852
   lysine [cytosol] + Na+ [extracellular] + tryptophan [extracellular] -> lysine [extracellular] + Na+ [cytosol] + tryptophan [cytosol]
   Genes: SLC7A6
   Evidence: PMID 14770309, 14770310
   MetaNetX MNXR105848

1049. MAR05912
   lysine [extracellular] + tryptophan [cytosol] -> lysine [cytosol] + tryptophan [extracellular]
   Genes: SLC7A9 and SLC7A6 and SLC3A1
   Evidence: PMID 14770309, 14770310
   MetaNetX MNXR105908 Closed in the default model.

1050. MAR05857
   lysine [cytosol] + Na+ [extracellular] + phenylalanine [extracellular] -> lysine [extracellular] + Na+ [cytosol] + phenylalanine [cytosol]
   Genes: SLC7A6
   Evidence: PMID 14770309, 14770310
   MetaNetX MNXR105853

1051. MAR05913
   lysine [extracellular] + phenylalanine [cytosol] -> lysine [cytosol] + phenylalanine [extracellular]
   Genes: SLC7A9 and SLC7A6 and SLC3A1
   Evidence: PMID 14770309, 14770310
   MetaNetX MNXR105909 Closed in the default model.

1052. MAR05862
   lysine [cytosol] + Na+ [extracellular] + tyrosine [extracellular] -> lysine [extracellular] + Na+ [cytosol] + tyrosine [cytosol]
   Genes: SLC7A6
   Evidence: PMID 14770309, 14770310
   MetaNetX MNXR105858

1053. MAR05914
   lysine [extracellular] + tyrosine [cytosol] -> lysine [cytosol] + tyrosine [extracellular]
   Genes: SLC7A9 and SLC7A6 and SLC3A1
   Evidence: PMID 14770309, 14770310
   MetaNetX MNXR105910 Closed in the default model.

1054. MAR05872
   leucine [extracellular] + lysine [cytosol] + Na+ [extracellular] -> leucine [cytosol] + lysine [extracellular] + Na+ [cytosol]
   Genes: SLC7A6
   Evidence: PMID 14770309, 14770310
   MetaNetX MNXR105868

1055. MAR05535
   leucine [cytosol] + phenylalanine [extracellular] -> leucine [extracellular] + phenylalanine [cytosol]
   Genes: SLC7A5 or ABCA1
   Evidence: PMID 14770309, 14770310
   MetaNetX MNXR101052 Closed in the default model.

1056. MAR05562
   isoleucine [cytosol] + leucine [extracellular] <-> isoleucine [extracellular] + leucine [cytosol]
   Genes: SLC7A5
   Evidence: PMID 14770309, 14770310
   MetaNetX MNXR100817

1057. MAR05511
   isoleucine [cytosol] + serine [extracellular] <-> isoleucine [extracellular] + serine [cytosol]
   Genes: SLC7A5
   Evidence: PMID 14770309, 14770310
   MetaNetX MNXR105550

1058. MAR05522
   isoleucine [cytosol] + methionine [extracellular] <-> isoleucine [extracellular] + methionine [cytosol]
   Genes: SLC7A5
   Evidence: PMID 14770309, 14770310
   MetaNetX MNXR105560

1059. MAR05549
   isoleucine [cytosol] + tyrosine [extracellular] <-> isoleucine [extracellular] + tyrosine [cytosol]
   Genes: SLC7A5
   Evidence: PMID 14770309, 14770310
   MetaNetX MNXR105580

1060. MAR05567
   isoleucine [cytosol] + proline [extracellular] <-> isoleucine [extracellular] + proline [cytosol]
   Genes: SLC7A5
   Evidence: PMID 14770309, 14770310
   MetaNetX MNXR105596

1061. MAR05574
   isoleucine [cytosol] + valine [extracellular] <-> isoleucine [extracellular] + valine [cytosol]
   Genes: SLC7A5
   Evidence: PMID 14770309, 14770310
   MetaNetX MNXR105603

1062. MAR05576
   isoleucine [cytosol] + threonine [extracellular] <-> isoleucine [extracellular] + threonine [cytosol]
   Genes: SLC7A5
   Evidence: PMID 14770309, 14770310
   MetaNetX MNXR105605

1063. MAR05815
   isoleucine [extracellular] + Na+ [extracellular] + serine [cytosol] -> isoleucine [cytosol] + Na+ [cytosol] + serine [extracellular]
   Genes: SLC7A6
   Evidence: PMID 14770309, 14770310
   MetaNetX MNXR105812

1064. MAR05532
   isoleucine [cytosol] + tryptophan [extracellular] -> isoleucine [extracellular] + tryptophan [cytosol]
   Genes: SLC7A5 or ABCA1
   Evidence: PMID 14770309, 14770310
   MetaNetX MNXR105570 Closed in the default model.

1065. MAR05816
   isoleucine [extracellular] + methionine [cytosol] + Na+ [extracellular] -> isoleucine [cytosol] + methionine [extracellular] + Na+ [cytosol]
   Genes: SLC7A6
   Evidence: PMID 14770309, 14770310
   MetaNetX MNXR105813

1066. MAR05541
   isoleucine [cytosol] + phenylalanine [extracellular] -> isoleucine [extracellular] + phenylalanine [cytosol]
   Genes: SLC7A5 or ABCA1
   Evidence: PMID 14770309, 14770310
   MetaNetX MNXR100819 Closed in the default model.

1067. MAR05817
   isoleucine [extracellular] + Na+ [extracellular] + tryptophan [cytosol] -> isoleucine [cytosol] + Na+ [cytosol] + tryptophan [extracellular]
   Genes: SLC7A6
   Evidence: PMID 14770309, 14770310
   MetaNetX MNXR105814

1068. MAR05646
   isoleucine [cytosol] + Na+ [extracellular] + serine [extracellular] -> isoleucine [extracellular] + Na+ [cytosol] + serine [cytosol]
   Genes: SLC7A6 or SLC7A5
   Evidence: PMID 14770309, 14770310
   MetaNetX MNXR105658

1069. MAR05818
   isoleucine [extracellular] + Na+ [extracellular] + phenylalanine [cytosol] -> isoleucine [cytosol] + Na+ [cytosol] + phenylalanine [extracellular]
   Genes: SLC7A6
   Evidence: PMID 14770309, 14770310
   MetaNetX MNXR105815

1070. MAR05661
   isoleucine [cytosol] + methionine [extracellular] + Na+ [extracellular] -> isoleucine [extracellular] + methionine [cytosol] + Na+ [cytosol]
   Genes: SLC7A6 or SLC7A5
   Evidence: PMID 14770309, 14770310
   MetaNetX MNXR105673

1071. MAR05819
   isoleucine [extracellular] + Na+ [extracellular] + tyrosine [cytosol] -> isoleucine [cytosol] + Na+ [cytosol] + tyrosine [extracellular]
   Genes: SLC7A6
   Evidence: PMID 14770309, 14770310
   MetaNetX MNXR105816

1072. MAR05676
   isoleucine [cytosol] + Na+ [extracellular] + tryptophan [extracellular] -> isoleucine [extracellular] + Na+ [cytosol] + tryptophan [cytosol]
   Genes: SLC7A6 or SLC7A5
   Evidence: PMID 14770309, 14770310
   MetaNetX MNXR105688

1073. MAR05821
   isoleucine [extracellular] + leucine [cytosol] + Na+ [extracellular] -> isoleucine [cytosol] + leucine [extracellular] + Na+ [cytosol]
   Genes: SLC7A6
   Evidence: PMID 14770309, 14770310
   MetaNetX MNXR105818

1074. MAR05691
   isoleucine [cytosol] + Na+ [extracellular] + phenylalanine [extracellular] -> isoleucine [extracellular] + Na+ [cytosol] + phenylalanine [cytosol]
   Genes: SLC7A6
   Evidence: PMID 14770309, 14770310
   MetaNetX MNXR105703

1075. MAR05822
   isoleucine [extracellular] + Na+ [extracellular] + proline [cytosol] -> isoleucine [cytosol] + Na+ [cytosol] + proline [extracellular]
   Genes: SLC7A6
   Evidence: PMID 14770309, 14770310
   MetaNetX MNXR105819

1076. MAR05706
   isoleucine [cytosol] + Na+ [extracellular] + tyrosine [extracellular] -> isoleucine [extracellular] + Na+ [cytosol] + tyrosine [cytosol]
   Genes: SLC7A6
   Evidence: PMID 14770309, 14770310
   MetaNetX MNXR105718

1077. MAR05824
   isoleucine [extracellular] + Na+ [extracellular] + valine [cytosol] -> isoleucine [cytosol] + Na+ [cytosol] + valine [extracellular]
   Genes: SLC7A6
   Evidence: PMID 14770309, 14770310
   MetaNetX MNXR105821

1078. MAR05736
   isoleucine [cytosol] + leucine [extracellular] + Na+ [extracellular] -> isoleucine [extracellular] + leucine [cytosol] + Na+ [cytosol]
   Genes: SLC7A6
   Evidence: PMID 14770309, 14770310
   MetaNetX MNXR105743

1079. MAR05825
   isoleucine [extracellular] + Na+ [extracellular] + threonine [cytosol] -> isoleucine [cytosol] + Na+ [cytosol] + threonine [extracellular]
   Genes: SLC7A6
   Evidence: PMID 14770309, 14770310
   MetaNetX MNXR105822

1080. MAR05751
   isoleucine [cytosol] + Na+ [extracellular] + proline [extracellular] -> isoleucine [extracellular] + Na+ [cytosol] + proline [cytosol]
   Genes: SLC7A6
   Evidence: PMID 14770309, 14770310
   MetaNetX MNXR105758

1081. MAR05902
   isoleucine [extracellular] + lysine [cytosol] + Na+ [extracellular] -> isoleucine [cytosol] + lysine [extracellular] + Na+ [cytosol]
   Genes: SLC7A6
   Evidence: PMID 14770309, 14770310
   MetaNetX MNXR105898

1082. MAR05781
   isoleucine [cytosol] + Na+ [extracellular] + valine [extracellular] -> isoleucine [extracellular] + Na+ [cytosol] + valine [cytosol]
   Genes: SLC7A6
   Evidence: PMID 14770309, 14770310
   MetaNetX MNXR105783